One subsystem of Lactobacillus sakei strain RI-493 (Tjmoutinho/Lactobacillus), a genome-scale metabolic model of Latilactobacillus sakei: 6 reactions and 2 genes.
The model file names no subsystems; reactions are grouped by the subsystem or pathway that their identifiers have in BiGG, VMH, KEGG or MetaCyc, so a group may be only a fragment of its pathway.

1. chenodeoxycholoyltaurine amidohydrolase, EC 3.5.1.24, 3.5.1.74
   H2O + Taurochenodeoxycholate ⇌ Taurine + Chenodiol  (cytosol)
   Genes: 1599__SBML_DOTASBML_DOT__peg_._1676

2. Taurocholate amidohydrolase, EC 3.5.1.24
   H2O + Taurocholate ⇌ Taurine + Cholate  (cytosol)
   Genes: 1599__SBML_DOTASBML_DOT__peg_._1676

3. Glycocholate amidohydrolase, EC 3.5.1.24
   H2O + Glycocholate ⇌ Glycine + Cholate  (cytosol)
   Genes: 1599__SBML_DOTASBML_DOT__peg_._1676

4. Glycochenodeoxycholate amidohydrolase, EC 3.5.1.24
   H2O + Glycochenodeoxycholate ⇌ Glycine + Chenodiol  (cytosol)
   Genes: 1599__SBML_DOTASBML_DOT__peg_._1676

5. 3alpha,7alpha,12alpha-trihydroxy-5beta-cholanoyl-CoA:propanoyl-CoA C-acyltransferase, EC 2.3.1.176
   Propionyl-CoA + Choloyl-CoA ⇌ CoA + 3alpha,7alpha,12alpha-Trihydroxy-5beta-24-oxocholestanoyl-CoA  (cytosol)
   Genes: 1599__SBML_DOTASBML_DOT__peg_._68

6. Propanoyl-CoA:acetyl-CoA C-acyltransferase, EC 2.3.1.176
   Propionyl-CoA + Chenodeoxycholoyl-CoA ⇌ CoA + 3alpha,7alpha-Dihydroxy-5beta-24-oxocholestanoyl-CoA  (cytosol)
   Genes: 1599__SBML_DOTASBML_DOT__peg_._68

Genes: 1599__SBML_DOTASBML_DOT__peg_._1676, 1599__SBML_DOTASBML_DOT__peg_._68

Subsystem: Primary bile acid biosynthesis